Microbacterium_sp__Leaf347_SEED_model (roschlec/phdproject): Glycerolipid metabolism
Organism: Microbacterium sp. Leaf347
4 reactions and 11 genes.
The model file names no subsystems; reactions are grouped by the subsystem or pathway that their identifiers have in BiGG, VMH, KEGG or MetaCyc, so a group may be only a fragment of its pathway.

1. ATP:glycerol 3-phosphotransferase (rxn00615_c0), EC 2.7.1.30
   ATP + Glycerol <-> ADP + H+ + Glycerol-3-phosphate  (cytosol_0)
   Genes: fig|1736347.4.peg.2241

2. Glycerol:NAD+ oxidoreductase (rxn00763_c0), EC 1.1.1.-, 1.1.1.1, 1.1.1.21
   NAD + Glycerol <-> NADH + H+ + D-Glyceraldehyde  (cytosol_0)
   Genes: fig|1736347.4.peg.2356 or fig|1736347.4.peg.2426 or fig|1736347.4.peg.1330 or fig|1736347.4.peg.2534

3. D-Glyceraldehyde:NAD+ oxidoreductase (rxn01286_c0), EC 1.2.1.3
   H2O + NAD + D-Glyceraldehyde -> NADH + 2 H+ + Glycerate  (cytosol_0)
   Genes: fig|1736347.4.peg.1322 or fig|1736347.4.peg.2371 or fig|1736347.4.peg.2010 or fig|1736347.4.peg.2318 or fig|1736347.4.peg.1641

4. ATP:glycerone phosphotransferase (rxn00744_c0), EC 2.7.1.29
   ATP + Glycerone <-> ADP + H+ + Glycerone-phosphate  (cytosol_0)
   Genes: fig|1736347.4.peg.977